Pathway: Metabolic pathways - Sporosarcina pasteurii (part 2 of 7)
KEGG pathway spae01100
Organism: Sporosarcina pasteurii (Prokaryotes > Bacteria > Bacilli > Sporosarcina)
The steps and any description are KEGG's general ones. This genome's genes are matched to them by orthology.
Only part of this genome's gene assignments is listed here.

Gluconeogenesis, oxaloacetate => fructose-6P (module M00003, complete in this genome):
7) Glycerone phosphate + D-Glyceraldehyde 3-phosphate <=> D-Fructose 1,6-bisphosphate. D-Fructose 1,6-bisphosphate <=> Glycerone phosphate + D-Glyceraldehyde 3-phosphate (R01068, EC 4.1.2.13). Catalysed by fructose-bisphosphate aldolase, class II: E2C16_11625.
8) D-Fructose 1,6-bisphosphate <=> D-Fructose 6-phosphate. D-Fructose 1,6-bisphosphate + H2O <=> D-Fructose 6-phosphate + Orthophosphate (R00762, EC 3.1.3.11). Catalysed by fructose-1,6-bisphosphatase II: glpX (E2C16_10785), glpX (E2C16_11610).

C5 isoprenoid biosynthesis, non-mevalonate pathway (module M00096, complete in this genome):
1) D-Glyceraldehyde 3-phosphate + Pyruvate <=> 1-Deoxy-D-xylulose 5-phosphate. Pyruvate + D-Glyceraldehyde 3-phosphate <=> 1-Deoxy-D-xylulose 5-phosphate + CO2 (R05636, EC 2.2.1.7). Catalysed by 1-deoxy-D-xylulose-5-phosphate synthase: E2C16_05980.
2) 1-Deoxy-D-xylulose 5-phosphate <=> 2-C-Methyl-D-erythritol 4-phosphate. 2-C-Methyl-D-erythritol 4-phosphate + NADP+ <=> 1-Deoxy-D-xylulose 5-phosphate + NADPH + H+ (R05688, EC 1.1.1.267). Catalysed by 1-deoxy-D-xylulose-5-phosphate reductoisomerase: E2C16_08460.
3) 2-C-Methyl-D-erythritol 4-phosphate <=> 4-(Cytidine 5'-diphospho)-2-C-methyl-D-erythritol. 2-C-Methyl-D-erythritol 4-phosphate + CTP <=> 4-(Cytidine 5'-diphospho)-2-C-methyl-D-erythritol + Diphosphate (R05633, EC 2.7.7.60). Catalysed by 2-C-methyl-D-erythritol 4-phosphate cytidylyltransferase: ispD (E2C16_14120).
4) 4-(Cytidine 5'-diphospho)-2-C-methyl-D-erythritol <=> 2-Phospho-4-(cytidine 5'-diphospho)-2-C-methyl-D-erythritol. 4-(Cytidine 5'-diphospho)-2-C-methyl-D-erythritol + ATP <=> 2-Phospho-4-(cytidine 5'-diphospho)-2-C-methyl-D-erythritol + ADP (R05634, EC 2.7.1.148). Catalysed by 4-diphosphocytidyl-2-C-methyl-D-erythritol kinase: E2C16_13110.
5) 2-Phospho-4-(cytidine 5'-diphospho)-2-C-methyl-D-erythritol <=> 2-C-Methyl-D-erythritol 2,4-cyclodiphosphate. 2-Phospho-4-(cytidine 5'-diphospho)-2-C-methyl-D-erythritol <=> 2-C-Methyl-D-erythritol 2,4-cyclodiphosphate + CMP (R05637, EC 4.6.1.12). Catalysed by 2-C-methyl-D-erythritol 2,4-cyclodiphosphate synthase: E2C16_14125.
6) 2-C-Methyl-D-erythritol 2,4-cyclodiphosphate <=> 1-Hydroxy-2-methyl-2-butenyl 4-diphosphate. 2-C-Methyl-D-erythritol 2,4-cyclodiphosphate + 2 Reduced ferredoxin <=> 1-Hydroxy-2-methyl-2-butenyl 4-diphosphate + H2O + 2 Oxidized ferredoxin (R08689, EC 1.17.7.1). Catalysed by (E)-4-hydroxy-3-methylbut-2-enyl-diphosphate synthase: ispG (E2C16_06265). Alternatively: 1-Hydroxy-2-methyl-2-butenyl 4-diphosphate + H2O + Oxidized flavodoxin <=> 2-C-Methyl-D-erythritol 2,4-cyclodiphosphate + Reduced flavodoxin (R10859, EC 1.17.7.3). Catalysed by (E)-4-hydroxy-3-methylbut-2-enyl-diphosphate synthase: ispG.
7) 1-Hydroxy-2-methyl-2-butenyl 4-diphosphate <=> Isopentenyl diphosphate. 1-Hydroxy-2-methyl-2-butenyl 4-diphosphate + 2 Reduced ferredoxin + 2 H+ <=> Isopentenyl diphosphate + 2 Oxidized ferredoxin + H2O (R05884, EC 1.17.7.4). Catalysed by 4-hydroxy-3-methylbut-2-en-1-yl diphosphate reductase: E2C16_06310.
8) Isopentenyl diphosphate <=> Dimethylallyl diphosphate (R01123, EC 5.3.3.2). Catalysed by isopentenyl-diphosphate Delta-isomerase: fni (E2C16_05555).

Heme biosynthesis, bacteria, glutamyl-tRNA => coproporphyrin III => heme (module M00926, complete in this genome):
1) L-Glutamyl-tRNA(Glu) <=> (S)-4-Amino-5-oxopentanoate. L-Glutamyl-tRNA(Glu) + NADPH + H+ <=> (S)-4-Amino-5-oxopentanoate + tRNA(Glu) + NADP+ (R04109, EC 1.2.1.70). Catalysed by glutamyl-tRNA reductase: E2C16_04695.
2) (S)-4-Amino-5-oxopentanoate <=> 5-Aminolevulinate. 5-Aminolevulinate <=> (S)-4-Amino-5-oxopentanoate (R02272, EC 5.4.3.8). Catalysed by glutamate-1-semialdehyde 2,1-aminomutase: E2C16_00495, hemL (E2C16_04720).
3) 5-Aminolevulinate <=> Porphobilinogen. 2 5-Aminolevulinate <=> Porphobilinogen + 2 H2O (R00036, EC 4.2.1.24). Catalysed by porphobilinogen synthase: hemB (E2C16_04715).
4) Porphobilinogen <=> Hydroxymethylbilane. 4 Porphobilinogen + H2O <=> Hydroxymethylbilane + 4 Ammonia (R00084, EC 2.5.1.61). Catalysed by hydroxymethylbilane synthase: hemC (E2C16_04705).
5) Hydroxymethylbilane <=> Uroporphyrinogen III. Hydroxymethylbilane <=> Uroporphyrinogen III + H2O (R03165, EC 4.2.1.75). Catalysed by uroporphyrinogen-III synthase: E2C16_04710.
6) Uroporphyrinogen III <=> Coproporphyrinogen III. Uroporphyrinogen III <=> Coproporphyrinogen III + 4 CO2 (R03197, EC 4.1.1.37). Catalysed by uroporphyrinogen decarboxylase: hemE (E2C16_10015).
7) Coproporphyrinogen III <=> Coproporphyrin III. Coproporphyrinogen III + 3 Oxygen <=> Coproporphyrin III + 3 Hydrogen peroxide (R04178, EC 1.3.3.15). Catalysed by protoporphyrinogen/coproporphyrinogen III oxidase: hemY (E2C16_10005), hemY (E2C16_10620).
8) Coproporphyrin III <=> Fe-coproporphyrin III. Fe-coproporphyrin III + 2 H+ <=> Coproporphyrin III + Fe2+ (R11329, EC 4.99.1.9). Catalysed by protoporphyrin/coproporphyrin ferrochelatase: hemH (E2C16_10010).
9) Fe-coproporphyrin III <=> Heme. Fe-coproporphyrin III + 2 Hydrogen peroxide <=> Heme + 2 CO2 + 4 H2O (R11522, EC 1.3.98.5). Catalysed by hydrogen peroxide-dependent heme synthase: E2C16_11800.

PreQ1 biosynthesis, GTP => 7-Aminomethyl-7-deazaguanine (module M00988, complete in this genome):
1) GTP <=> Formamidopyrimidine nucleoside triphosphate. Reaction R00428 (folE), as in step 1 of module M00126.
2) Formamidopyrimidine nucleoside triphosphate <=> 2,5-Diaminopyrimidine nucleoside triphosphate. Reaction R05046 (folE), as in step 2 of module M00126.
3) 2,5-Diaminopyrimidine nucleoside triphosphate <=> 2,5-Diamino-6-(5'-triphosphoryl-3',4'-trihydroxy-2'-oxopentyl)-amino-4-oxopyrimidine. Reaction R05048 (folE), as in step 3 of module M00126.
4) 2,5-Diamino-6-(5'-triphosphoryl-3',4'-trihydroxy-2'-oxopentyl)-amino-4-oxopyrimidine <=> 7,8-Dihydroneopterin 3'-triphosphate. Reaction R04639 (folE), as in step 4 of module M00126.
5) 7,8-Dihydroneopterin 3'-triphosphate <=> 6-Carboxy-5,6,7,8-tetrahydropterin. 7,8-Dihydroneopterin 3'-triphosphate + H2O <=> 6-Carboxy-5,6,7,8-tetrahydropterin + Acetaldehyde + Triphosphate (R09959, EC 4.1.2.50). Catalysed by 6-pyruvoyltetrahydropterin/6-carboxytetrahydropterin synthase: queD (E2C16_04135).
6) 6-Carboxy-5,6,7,8-tetrahydropterin <=> 7-Carboxy-7-carbaguanine. 6-Carboxy-5,6,7,8-tetrahydropterin <=> 7-Carboxy-7-carbaguanine + Ammonia (R10002, EC 4.3.99.3). Catalysed by 7-carboxy-7-deazaguanine synthase: queE (E2C16_04140).
7) 7-Carboxy-7-carbaguanine <=> 7-Cyano-7-carbaguanine. 2 ATP + Ammonia + 7-Carboxy-7-carbaguanine <=> 2 AMP + 2 Diphosphate + 7-Cyano-7-carbaguanine (R09978, EC 6.3.4.20). Catalysed by 7-cyano-7-deazaguanine synthase: queC (E2C16_03445).
8) 7-Cyano-7-carbaguanine <=> 7-Aminomethyl-7-carbaguanine. 7-Aminomethyl-7-carbaguanine + 2 NADP+ <=> 7-Cyano-7-carbaguanine + 2 NADPH + 2 H+ (R07605, EC 1.7.1.13). Catalysed by 7-cyano-7-deazaguanine reductase: queF (E2C16_03435).

Lysine biosynthesis, DAP dehydrogenase pathway, aspartate => lysine (module M00526, complete in this genome):
1) L-Aspartate <=> 4-Phospho-L-aspartate. ATP + L-Aspartate <=> ADP + 4-Phospho-L-aspartate (R00480, EC 2.7.2.4). Catalysed by aspartate kinase: E2C16_03115, E2C16_09195, E2C16_13275.
2) 4-Phospho-L-aspartate <=> L-Aspartate 4-semialdehyde. L-Aspartate 4-semialdehyde + Orthophosphate + NADP+ <=> 4-Phospho-L-aspartate + NADPH + H+ (R02291, EC 1.2.1.11). Catalysed by aspartate-semialdehyde dehydrogenase: E2C16_08365.
3) L-Aspartate 4-semialdehyde <=> (2S,4S)-4-Hydroxy-2,3,4,5-tetrahydrodipicolinate. L-Aspartate 4-semialdehyde + Pyruvate <=> (2S,4S)-4-Hydroxy-2,3,4,5-tetrahydrodipicolinate + H2O (R10147, EC 4.3.3.7). Catalysed by 4-hydroxy-tetrahydrodipicolinate synthase: dapA (E2C16_04355), dapA (E2C16_08360).
4) (2S,4S)-4-Hydroxy-2,3,4,5-tetrahydrodipicolinate <=> 2,3,4,5-Tetrahydrodipicolinate. 2,3,4,5-Tetrahydrodipicolinate + NAD+ + H2O <=> (2S,4S)-4-Hydroxy-2,3,4,5-tetrahydrodipicolinate + NADH + H+ (R04198, EC 1.17.1.8). Catalysed by 4-hydroxy-tetrahydrodipicolinate reductase: E2C16_07365. Alternatively: 2,3,4,5-Tetrahydrodipicolinate + NADP+ + H2O <=> (2S,4S)-4-Hydroxy-2,3,4,5-tetrahydrodipicolinate + NADPH + H+ (R04199, EC 1.17.1.8). Catalysed by 4-hydroxy-tetrahydrodipicolinate reductase: E2C16_07365.
5) 2,3,4,5-Tetrahydrodipicolinate <=> L-2-Amino-6-oxoheptanedioate. L-2-Amino-6-oxoheptanedioate <=> 2,3,4,5-Tetrahydrodipicolinate + H2O (R04336). Non-enzymatic.
6) L-2-Amino-6-oxoheptanedioate <=> meso-2,6-Diaminoheptanedioate. meso-2,6-Diaminoheptanedioate + NADP+ + H2O <=> L-2-Amino-6-oxoheptanedioate + Ammonia + NADPH + H+ (R02755, EC 1.4.1.16). Catalysed by diaminopimelate dehydrogenase: E2C16_02965.
7) meso-2,6-Diaminoheptanedioate <=> L-Lysine. meso-2,6-Diaminoheptanedioate <=> L-Lysine + CO2 (R00451, EC 4.1.1.20). Catalysed by diaminopimelate decarboxylase: lysA (E2C16_07645).

Shikimate pathway, phosphoenolpyruvate + erythrose-4P => chorismate (module M00022, complete in this genome):
1) Phosphoenolpyruvate + D-Erythrose 4-phosphate <=> 2-Dehydro-3-deoxy-D-arabino-heptonate 7-phosphate. Phosphoenolpyruvate + D-Erythrose 4-phosphate + H2O <=> 2-Dehydro-3-deoxy-D-arabino-heptonate 7-phosphate + Orthophosphate (R01826, EC 2.5.1.54). Catalysed by 3-deoxy-7-phosphoheptulonate synthase / chorismate mutase: aroF (E2C16_02570).
2) 2-Dehydro-3-deoxy-D-arabino-heptonate 7-phosphate <=> 3-Dehydroquinate. 2-Dehydro-3-deoxy-D-arabino-heptonate 7-phosphate <=> 3-Dehydroquinate + Orthophosphate (R03083, EC 4.2.3.4). Catalysed by 3-dehydroquinate synthase: E2C16_07435.
3) 3-Dehydroquinate <=> 3-Dehydroshikimate. 3-Dehydroquinate <=> 3-Dehydroshikimate + H2O (R03084, EC 4.2.1.10). Catalysed by 3-dehydroquinate dehydratase II: aroQ (E2C16_06060).
4) 3-Dehydroshikimate <=> Shikimate. Shikimate + NADP+ <=> 3-Dehydroshikimate + NADPH + H+ (R02413, EC 1.1.1.25). Catalysed by shikimate dehydrogenase: aroE (E2C16_06560).
5) Shikimate <=> Shikimate 3-phosphate. ATP + Shikimate <=> ADP + Shikimate 3-phosphate (R02412, EC 2.7.1.71). Catalysed by shikimate kinase: E2C16_06140.
6) Shikimate 3-phosphate <=> 5-O-(1-Carboxyvinyl)-3-phosphoshikimate. Phosphoenolpyruvate + Shikimate 3-phosphate <=> Orthophosphate + 5-O-(1-Carboxyvinyl)-3-phosphoshikimate (R03460, EC 2.5.1.19). Catalysed by 3-phosphoshikimate 1-carboxyvinyltransferase: aroA (E2C16_07415).
7) 5-O-(1-Carboxyvinyl)-3-phosphoshikimate <=> Chorismate. 5-O-(1-Carboxyvinyl)-3-phosphoshikimate <=> Chorismate + Orthophosphate (R01714, EC 4.2.3.5). Catalysed by chorismate synthase: aroC (E2C16_07440).

Glyoxylate cycle (module M00012, complete in this genome):
1) Acetyl-CoA + Oxaloacetate <=> Citrate. Reaction R00351 (citZ), as in step 1 of module M00009.
2) Citrate <=> cis-Aconitate. Reaction R01325 (acnA), as in step 2 of module M00009.
3) cis-Aconitate <=> Isocitrate. Reaction R01900 (acnA), as in step 2 of module M00009.
4) Isocitrate <=> Glyoxylate. Isocitrate <=> Succinate + Glyoxylate (R00479, EC 4.1.3.1). Catalysed by isocitrate/methylisocitrate lyase: aceA (E2C16_05090).
5) Acetyl-CoA + Glyoxylate <=> (S)-Malate. (S)-Malate + CoA <=> Acetyl-CoA + H2O + Glyoxylate (R00472, EC 2.3.3.9). Catalysed by malate synthase: E2C16_05100.
6) (S)-Malate <=> Oxaloacetate. Reaction R00342 (mdh), as in step 10 of module M00009.

Threonine biosynthesis, aspartate => homoserine => threonine (module M00018, complete in this genome):
1) L-Aspartate <=> 4-Phospho-L-aspartate. Reaction R00480 (E2C16_03115, E2C16_09195, E2C16_13275), as in step 1 of module M00526.
2) 4-Phospho-L-aspartate <=> L-Aspartate 4-semialdehyde. Reaction R02291 (E2C16_08365), as in step 2 of module M00526.
3) L-Aspartate 4-semialdehyde <=> L-Homoserine. L-Homoserine + NAD+ <=> L-Aspartate 4-semialdehyde + NADH + H+ (R01773, EC 1.1.1.3). Catalysed by homoserine dehydrogenase: E2C16_12330, E2C16_13270. Alternatively: L-Homoserine + NADP+ <=> L-Aspartate 4-semialdehyde + NADPH + H+ (R01775, EC 1.1.1.3). Catalysed by homoserine dehydrogenase: E2C16_12330, E2C16_13270.
4) L-Homoserine <=> O-Phospho-L-homoserine. ATP + L-Homoserine <=> ADP + O-Phospho-L-homoserine (R01771, EC 2.7.1.39). Catalysed by homoserine kinase: E2C16_13260.
5) O-Phospho-L-homoserine <=> L-Threonine. O-Phospho-L-homoserine + H2O <=> L-Threonine + Orthophosphate (R01466, EC 4.2.3.1). Catalysed by threonine synthase: E2C16_13265.

Guanine ribonucleotide biosynthesis, IMP => GDP,GTP (module M00050, complete in this genome):
1) IMP <=> Xanthosine 5'-phosphate. IMP + NAD+ + H2O <=> Xanthosine 5'-phosphate + NADH + H+ (R01130, EC 1.1.1.205). Catalysed by IMP dehydrogenase: guaB (E2C16_13330).
2) Xanthosine 5'-phosphate <=> GMP. ATP + Xanthosine 5'-phosphate + Ammonia <=> AMP + Diphosphate + GMP (R01230, EC 6.3.5.2). Catalysed by GMP synthase (glutamine-hydrolysing): guaA (E2C16_15660). Alternatively: ATP + Xanthosine 5'-phosphate + L-Glutamine + H2O <=> AMP + Diphosphate + GMP + L-Glutamate (R01231, EC 6.3.5.2). Catalysed by GMP synthase (glutamine-hydrolysing): guaA.
3) GMP <=> GDP. ATP + GMP <=> ADP + GDP (R00332, EC 2.7.4.8). Catalysed by guanylate kinase: E2C16_08895.
4) GDP <=> GTP. ATP + GDP <=> ADP + GTP (R00330, EC 2.7.4.6). Catalysed by nucleoside-diphosphate kinase: E2C16_07450.

Pyrimidine ribonucleotide biosynthesis, UMP => UDP/UTP,CDP/CTP (module M00052, complete in this genome):
1) UMP <=> UDP. ATP + UMP <=> ADP + UDP (R00158, EC 2.7.4.22). Catalysed by uridylate kinase: E2C16_08480.
2) UDP <=> UTP. ATP + UDP <=> ADP + UTP (R00156, EC 2.7.4.6). Catalysed by nucleoside-diphosphate kinase: E2C16_07450.
3) UTP <=> CTP. ATP + UTP + Ammonia <=> ADP + Orthophosphate + CTP (R00571, EC 6.3.4.2). Catalysed by CTP synthase: E2C16_11640. Alternatively: ATP + UTP + L-Glutamine + H2O <=> ADP + Orthophosphate + CTP + L-Glutamate (R00573, EC 6.3.4.2). Catalysed by CTP synthase: E2C16_11640.
4) CTP <=> CDP. ATP + CDP <=> ADP + CTP (R00570, EC 2.7.4.6). Catalysed by nucleoside-diphosphate kinase: E2C16_07450.

Ectoine biosynthesis, aspartate => ectoine (module M00033, complete in this genome):
1) L-Aspartate <=> 4-Phospho-L-aspartate. Reaction R00480 (E2C16_03115, E2C16_09195, E2C16_13275), as in step 1 of module M00526.
2) 4-Phospho-L-aspartate <=> L-Aspartate 4-semialdehyde. Reaction R02291 (E2C16_08365), as in step 2 of module M00526.
3) L-Aspartate 4-semialdehyde <=> L-2,4-Diaminobutanoate. L-Glutamate + L-Aspartate 4-semialdehyde <=> 2-Oxoglutarate + L-2,4-Diaminobutanoate (R06977, EC 2.6.1.76). Catalysed by diaminobutyrate-2-oxoglutarate transaminase: ectB (E2C16_04030).
4) L-2,4-Diaminobutanoate <=> N(gamma)-Acetyldiaminobutyrate. L-2,4-Diaminobutanoate + Acetyl-CoA <=> N(gamma)-Acetyldiaminobutyrate + CoA (R06978, EC 2.3.1.178). Catalysed by L-2,4-diaminobutyric acid acetyltransferase: ectA (E2C16_04025).
5) N(gamma)-Acetyldiaminobutyrate <=> Ectoine. N(gamma)-Acetyldiaminobutyrate <=> H2O + Ectoine (R06979, EC 4.2.1.108). Catalysed by L-ectoine synthase: E2C16_04035.

Pantothenate biosynthesis, valine/L-aspartate => pantothenate (module M00119, complete in this genome):
1) L-Valine <=> 3-Methyl-2-oxobutanoic acid. Reaction R01214 (E2C16_07715), as in step 5 of module M00019.
2) 3-Methyl-2-oxobutanoic acid <=> 2-Dehydropantoate. 5,10-Methylenetetrahydrofolate + 3-Methyl-2-oxobutanoic acid + H2O <=> Tetrahydrofolate + 2-Dehydropantoate (R01226, EC 2.1.2.11). Catalysed by 3-methyl-2-oxobutanoate hydroxymethyltransferase: panB (E2C16_07345).
3) 2-Dehydropantoate <=> (R)-Pantoate. (R)-Pantoate + NADP+ <=> 2-Dehydropantoate + NADPH + H+ (R02472, EC 1.1.1.169). Catalysed by 2-dehydropantoate 2-reductase: E2C16_03495, E2C16_09100.
4) New starting compound: L-Aspartate <=> beta-Alanine. L-Aspartate <=> beta-Alanine + CO2 (R00489, EC 4.1.1.11). Catalysed by aspartate 1-decarboxylase: panD (E2C16_07335).
5) (R)-Pantoate + beta-Alanine <=> Pantothenate. ATP + (R)-Pantoate + beta-Alanine <=> AMP + Diphosphate + Pantothenate (R02473, EC 6.3.2.1). Catalysed by pantoate--beta-alanine ligase: E2C16_07340.

Pentose phosphate pathway, non-oxidative phase, fructose-6P => ribose-5P (module M00007, complete in this genome):
1) D-Fructose 6-phosphate + D-Glyceraldehyde 3-phosphate <=> D-Erythrose 4-phosphate + D-Xylulose 5-phosphate (R01067, EC 2.2.1.1). Catalysed by transketolase: tkt (E2C16_08190).
2) D-Erythrose 4-phosphate + D-Fructose 6-phosphate <=> Sedoheptulose 7-phosphate + D-Glyceraldehyde 3-phosphate. Sedoheptulose 7-phosphate + D-Glyceraldehyde 3-phosphate <=> D-Erythrose 4-phosphate + D-Fructose 6-phosphate (R08575, EC 2.2.1.2). Catalysed by transaldolase: fsa (E2C16_11620).
3) Sedoheptulose 7-phosphate + D-Glyceraldehyde 3-phosphate <=> D-Ribose 5-phosphate + D-Xylulose 5-phosphate (R01641, EC 2.2.1.1). Catalysed by transketolase: tkt.
4) D-Xylulose 5-phosphate <=> D-Ribulose 5-phosphate. D-Ribulose 5-phosphate <=> D-Xylulose 5-phosphate (R01529, EC 5.1.3.1). Catalysed by ribulose-phosphate 3-epimerase: E2C16_08845.
5) D-Ribulose 5-phosphate <=> D-Ribose 5-phosphate. D-Ribose 5-phosphate <=> D-Ribulose 5-phosphate (R01056, EC 5.3.1.6). Catalysed by ribose 5-phosphate isomerase B: E2C16_10800, rpiB (E2C16_11560).

Coenzyme A biosynthesis, pantothenate => CoA (module M00120, complete in this genome):
1) Pantothenate <=> D-4'-Phosphopantothenate. ATP + Pantothenate <=> ADP + D-4'-Phosphopantothenate (R03018, EC 2.7.1.33). Catalysed by type III pantothenate kinase: E2C16_12915.
2) D-4'-Phosphopantothenate <=> (R)-4'-Phosphopantothenoyl-L-cysteine. CTP + D-4'-Phosphopantothenate + L-Cysteine <=> CMP + Diphosphate + (R)-4'-Phosphopantothenoyl-L-cysteine (R04231, EC 6.3.2.5). Catalysed by phosphopantothenoylcysteine decarboxylase / phosphopantothenate---cysteine ligase: coaBC (E2C16_08885).
3) (R)-4'-Phosphopantothenoyl-L-cysteine <=> Pantetheine 4'-phosphate. (R)-4'-Phosphopantothenoyl-L-cysteine <=> Pantetheine 4'-phosphate + CO2 (R03269, EC 4.1.1.36). Catalysed by phosphopantothenoylcysteine decarboxylase / phosphopantothenate---cysteine ligase: coaBC.
4) Pantetheine 4'-phosphate <=> Dephospho-CoA. ATP + Pantetheine 4'-phosphate <=> Diphosphate + Dephospho-CoA (R03035, EC 2.7.7.3). Catalysed by pantetheine-phosphate adenylyltransferase: coaD (E2C16_09160).
5) Dephospho-CoA <=> CoA. ATP + Dephospho-CoA <=> ADP + CoA (R00130, EC 2.7.1.24). Catalysed by dephospho-CoA kinase: E2C16_02825.

Biotin biosynthesis, pimeloyl-ACP/CoA => biotin (module M00123, complete in this genome):
1) Pimeloyl-[acyl-carrier protein] <=> 8-Amino-7-oxononanoate. Pimeloyl-[acyl-carrier protein] + L-Alanine <=> 8-Amino-7-oxononanoate + Acyl-carrier protein + CO2 (R10124, EC 2.3.1.47). Catalysed by 8-amino-7-oxononanoate synthase: bioF (E2C16_15330).
2) New starting compound: Pimeloyl-CoA <=> 8-Amino-7-oxononanoate. Pimeloyl-CoA + L-Alanine <=> 8-Amino-7-oxononanoate + CoA + CO2 (R03210, EC 2.3.1.47). Catalysed by 8-amino-7-oxononanoate synthase: bioF.
3) 8-Amino-7-oxononanoate <=> 7,8-Diaminononanoate. Reaction R03231.
Alternative to step 3: 8-Amino-7-oxononanoate <=> 7,8-Diaminononanoate. L-Lysine + 8-Amino-7-oxononanoate <=> L-2-Aminoadipate 6-semialdehyde + 7,8-Diaminononanoate (R10699, EC 2.6.1.105). Catalysed by lysine---8-amino-7-oxononanoate aminotransferase: bioA (E2C16_12250).
4) 7,8-Diaminononanoate <=> Dethiobiotin. ATP + 7,8-Diaminononanoate + CO2 <=> ADP + Orthophosphate + Dethiobiotin (R03182, EC 6.3.3.3). Catalysed by dethiobiotin synthetase: bioD (E2C16_12255).
5) Dethiobiotin <=> Biotin. Dethiobiotin + Sulfur donor + 2 S-Adenosyl-L-methionine + 2 e- + 2 H+ <=> Biotin + 2 L-Methionine + 2 5'-Deoxyadenosine (R01078, EC 2.8.1.6). Catalysed by biotin synthase: bioB (E2C16_14080).

C1-unit interconversion, prokaryotes (module M00140, complete in this genome):
1) Tetrahydrofolate <=> 5,10-Methylenetetrahydrofolate. 5,10-Methylenetetrahydrofolate + Glycine + H2O <=> Tetrahydrofolate + L-Serine (R00945, EC 2.1.2.1). Catalysed by glycine hydroxymethyltransferase: E2C16_11550.
2) 5,10-Methylenetetrahydrofolate <=> 5,10-Methenyltetrahydrofolate. 5,10-Methylenetetrahydrofolate + NADP+ <=> 5,10-Methenyltetrahydrofolate + NADPH (R01220, EC 1.5.1.5). Catalysed by methylenetetrahydrofolate dehydrogenase (NADP+) / methenyltetrahydrofolate cyclohydrolase: folD (E2C16_06000).
3) 5,10-Methenyltetrahydrofolate <=> 10-Formyltetrahydrofolate. 5,10-Methenyltetrahydrofolate + H2O <=> 10-Formyltetrahydrofolate + H+ (R01655, EC 3.5.4.9). Catalysed by methylenetetrahydrofolate dehydrogenase (NADP+) / methenyltetrahydrofolate cyclohydrolase: folD.
4) 10-Formyltetrahydrofolate <=> Tetrahydrofolate. Tetrahydrofolate + Formate + ATP <=> ADP + Orthophosphate + 10-Formyltetrahydrofolate (R00943, EC 6.3.4.3). Catalysed by formate--tetrahydrofolate ligase: E2C16_02910.

Glycine cleavage system (module M00621, complete in this genome):
1) Glycine + Lipoylprotein <=> [Protein]-S8-aminomethyldihydrolipoyllysine + CO2 (R03425, EC 1.4.4.2). Catalysed by glycine cleavage system P protein (glycine dehydrogenase) subunit 1: E2C16_06130; glycine cleavage system P protein (glycine dehydrogenase) subunit 2: E2C16_06125.
2) [Protein]-S8-aminomethyldihydrolipoyllysine + Tetrahydrofolate <=> Dihydrolipoylprotein + 5,10-Methylenetetrahydrofolate + Ammonia (R04125, EC 2.1.2.10). Catalysed by glycine cleavage system T protein (aminomethyltransferase): gcvT (E2C16_06135).
3) Dihydrolipoylprotein <=> Lipoylprotein. Dihydrolipoylprotein + NAD+ <=> Lipoylprotein + NADH + H+ (R03815, EC 1.8.1.4). Catalysed by dihydrolipoyl dehydrogenase: lpdA.
4) From the substrate of step 2: Glycine + Tetrahydrofolate <=> Ammonia + 5,10-Methylenetetrahydrofolate. Glycine + Tetrahydrofolate + NAD+ <=> 5,10-Methylenetetrahydrofolate + Ammonia + CO2 + NADH + H+ (R01221, EC 1.4.1.27). Catalysed by glycine cleavage system P protein (glycine dehydrogenase) subunit 1: E2C16_06130; glycine cleavage system P protein (glycine dehydrogenase) subunit 2: E2C16_06125; dihydrolipoyl dehydrogenase: lpdA; glycine cleavage system T protein (aminomethyltransferase): gcvT; glycine cleavage system H protein: gcvH (E2C16_01180).

Galactose degradation, Leloir pathway, galactose => alpha-D-glucose-1P (module M00632, complete in this genome):
1) D-Galactose <=> alpha-D-Galactose (R10619, EC 5.1.3.3). Catalysed by aldose 1-epimerase: E2C16_10390.
2) alpha-D-Galactose <=> alpha-D-Galactose 1-phosphate. ATP + alpha-D-Galactose <=> ADP + alpha-D-Galactose 1-phosphate (R01092, EC 2.7.1.6). Catalysed by galactokinase: E2C16_10375.
3) alpha-D-Galactose 1-phosphate + UDP-glucose <=> UDP-alpha-D-galactose + D-Glucose 1-phosphate. UDP-glucose + alpha-D-Galactose 1-phosphate <=> D-Glucose 1-phosphate + UDP-alpha-D-galactose (R00955, EC 2.7.7.12). Catalysed by UDPglucose--hexose-1-phosphate uridylyltransferase: galT (E2C16_10385).
4) UDP-alpha-D-galactose <=> UDP-glucose. UDP-glucose <=> UDP-alpha-D-galactose (R00291, EC 5.1.3.2). Catalysed by UDP-glucose 4-epimerase: galE (E2C16_10380), galE (E2C16_11195).

Leucine biosynthesis, 2-oxoisovalerate => 2-oxoisocaproate (module M00432, complete in this genome):
1) 3-Methyl-2-oxobutanoic acid + Acetyl-CoA <=> alpha-Isopropylmalate. alpha-Isopropylmalate + CoA <=> Acetyl-CoA + 3-Methyl-2-oxobutanoic acid + H2O (R01213, EC 2.3.3.13). Catalysed by 2-isopropylmalate synthase: E2C16_12105.
2) alpha-Isopropylmalate => (2R,3S)-3-Isopropylmalate. alpha-Isopropylmalate <=> 2-Isopropylmaleate + H2O (R03968, EC 4.2.1.33). Catalysed by 3-isopropylmalate/(R)-2-methylmalate dehydratase large subunit: leuC (E2C16_12095); 3-isopropylmalate/(R)-2-methylmalate dehydratase small subunit: leuD (E2C16_12090). Then: (2R,3S)-3-Isopropylmalate <=> 2-Isopropylmaleate + H2O (R04001, EC 4.2.1.33). Catalysed by 3-isopropylmalate/(R)-2-methylmalate dehydratase large subunit: leuC; 3-isopropylmalate/(R)-2-methylmalate dehydratase small subunit: leuD.
3) (2R,3S)-3-Isopropylmalate <=> 4-Methyl-2-oxopentanoate. (2R,3S)-3-Isopropylmalate + NAD+ <=> (2S)-2-Isopropyl-3-oxosuccinate + NADH + H+ (R04426, EC 1.1.1.85). Catalysed by 3-isopropylmalate dehydrogenase: leuB (E2C16_12100). Then: 4-Methyl-2-oxopentanoate + CO2 <=> (2S)-2-Isopropyl-3-oxosuccinate (R01652). Non-enzymatic.

Fatty acid biosynthesis, initiation (module M00082, complete in this genome):
1) Acetyl-CoA <=> Malonyl-CoA. ATP + Acetyl-CoA + HCO3- <=> ADP + Orthophosphate + Malonyl-CoA (R00742, EC 6.4.1.2). Catalysed by acetyl-CoA carboxylase, biotin carboxylase subunit: accC (E2C16_06015), E2C16_09115; acetyl-CoA carboxylase carboxyl transferase subunit alpha: accA (E2C16_02750); acetyl-CoA carboxylase carboxyl transferase subunit beta: E2C16_02745; acetyl-CoA carboxylase biotin carboxyl carrier protein: accB (E2C16_06020), E2C16_07940, E2C16_09110.
2) Malonyl-CoA <=> Malonyl-[acyl-carrier protein]. Malonyl-CoA + Acyl-carrier protein <=> CoA + Malonyl-[acyl-carrier protein] (R01626, EC 2.3.1.39). Catalysed by [acyl-carrier-protein] S-malonyltransferase: fabD (E2C16_08790).
3) From the substrate of step 1: Acetyl-CoA <=> Acetyl-[acyl-carrier protein]. Reaction R01624.
4) Acetyl-[acyl-carrier protein] + Malonyl-[acyl-carrier protein] <=> Acetoacetyl-[acp]. Reaction R04355 (fabF, E2C16_10950), as in step 1 of module M00083.
Alternative to steps 3-4: Acetyl-CoA + Malonyl-[acyl-carrier protein] <=> Acetoacetyl-[acp]. Acetyl-CoA + Malonyl-[acyl-carrier protein] <=> Acetoacetyl-[acp] + CoA + CO2 (R10707, EC 2.3.1.180). Catalysed by 3-oxoacyl-[acyl-carrier-protein] synthase III: E2C16_09675.

Proline metabolism (module M00972, complete in this genome):
1) L-Ornithine <=> L-Glutamate 5-semialdehyde. L-Ornithine + 2-Oxoglutarate <=> L-Glutamate 5-semialdehyde + L-Glutamate (R00667, EC 2.6.1.13). Catalysed by ornithine--oxo-acid transaminase: E2C16_01480.
2) L-Glutamate 5-semialdehyde <=> (S)-1-Pyrroline-5-carboxylate. L-Glutamate 5-semialdehyde <=> (S)-1-Pyrroline-5-carboxylate + H2O (R03314). Non-enzymatic.
3) (S)-1-Pyrroline-5-carboxylate <=> L-Proline. L-Proline + NAD+ <=> (S)-1-Pyrroline-5-carboxylate + NADH + H+ (R01248, EC 1.5.1.2). Catalysed by pyrroline-5-carboxylate reductase: proC (E2C16_05830). Alternatively: L-Proline + NADP+ <=> (S)-1-Pyrroline-5-carboxylate + NADPH + H+ (R01251, EC 1.5.1.2). Catalysed by pyrroline-5-carboxylate reductase: proC.
4) L-Proline <=> (S)-1-Pyrroline-5-carboxylate. L-Proline + Quinone <=> (S)-1-Pyrroline-5-carboxylate + Hydroquinone (R01253, EC 1.5.5.2). Catalysed by proline dehydrogenase: E2C16_01865.

Thiamine salvage pathway, HMP/HET => TMP (module M00899, complete in this genome):
1) 5-(2-Hydroxyethyl)-4-methylthiazole <=> 4-Methyl-5-(2-phosphooxyethyl)thiazole. ATP + 5-(2-Hydroxyethyl)-4-methylthiazole <=> ADP + 4-Methyl-5-(2-phosphooxyethyl)thiazole (R04448, EC 2.7.1.50). Catalysed by hydroxyethylthiazole kinase: thiM (E2C16_13990).
2) New starting compound: 4-Amino-5-hydroxymethyl-2-methylpyrimidine <=> 4-Amino-2-methyl-5-(phosphooxymethyl)pyrimidine. ATP + 4-Amino-5-hydroxymethyl-2-methylpyrimidine <=> ADP + 4-Amino-2-methyl-5-(phosphooxymethyl)pyrimidine (R03471, EC 2.7.1.49). Catalysed by hydroxymethylpyrimidine/phosphomethylpyrimidine kinase: thiD (E2C16_07735), thiD (E2C16_13995).
3) 4-Amino-2-methyl-5-(phosphooxymethyl)pyrimidine <=> 4-Amino-5-hydroxymethyl-2-methylpyrimidine diphosphate. ATP + 4-Amino-2-methyl-5-(phosphooxymethyl)pyrimidine <=> ADP + 4-Amino-5-hydroxymethyl-2-methylpyrimidine diphosphate (R04509, EC 2.7.4.7). Catalysed by hydroxymethylpyrimidine/phosphomethylpyrimidine kinase: thiD.
4) 4-Amino-5-hydroxymethyl-2-methylpyrimidine diphosphate + 4-Methyl-5-(2-phosphooxyethyl)thiazole <=> Thiamin monophosphate. 4-Amino-5-hydroxymethyl-2-methylpyrimidine diphosphate + 4-Methyl-5-(2-phosphooxyethyl)thiazole <=> Diphosphate + Thiamin monophosphate (R03223, EC 2.5.1.3). Catalysed by thiamine-phosphate pyrophosphorylase: E2C16_14000.

Serine biosynthesis, glycerate-3P => serine (module M00020, complete in this genome):
1) 3-Phospho-D-glycerate <=> 3-Phosphonooxypyruvate. 3-Phospho-D-glycerate + NAD+ <=> 3-Phosphonooxypyruvate + NADH + H+ (R01513, EC 1.1.1.95). Catalysed by D-3-phosphoglycerate dehydrogenase / 2-oxoglutarate reductase: E2C16_02045, E2C16_12570.
2) 3-Phosphonooxypyruvate <=> O-Phospho-L-serine. O-Phospho-L-serine + 2-Oxoglutarate <=> 3-Phosphonooxypyruvate + L-Glutamate (R04173, EC 2.6.1.52). Catalysed by phosphoserine aminotransferase: serC (E2C16_12575).
3) O-Phospho-L-serine <=> L-Serine. O-Phospho-L-serine + H2O <=> L-Serine + Orthophosphate (R00582, EC 3.1.3.3). Catalysed by phosphoserine phosphatase: E2C16_02040.

C10-C20 isoprenoid biosynthesis, bacteria (module M00364, complete in this genome):
1) Dimethylallyl diphosphate + Isopentenyl diphosphate <=> Geranyl diphosphate. Dimethylallyl diphosphate + Isopentenyl diphosphate <=> Diphosphate + Geranyl diphosphate (R01658, EC 2.5.1.1). Catalysed by geranylgeranyl diphosphate synthase, type II: E2C16_05985.
2) Geranyl diphosphate + Isopentenyl diphosphate <=> trans,trans-Farnesyl diphosphate. Geranyl diphosphate + Isopentenyl diphosphate <=> Diphosphate + trans,trans-Farnesyl diphosphate (R02003, EC 2.5.1.10). Catalysed by geranylgeranyl diphosphate synthase, type II: E2C16_05985.
3) trans,trans-Farnesyl diphosphate + Isopentenyl diphosphate <=> Geranylgeranyl diphosphate. trans,trans-Farnesyl diphosphate + Isopentenyl diphosphate <=> Diphosphate + Geranylgeranyl diphosphate (R02061, EC 2.5.1.29). Catalysed by geranylgeranyl diphosphate synthase, type II: E2C16_05985.

Proline biosynthesis, glutamate => proline (module M00015, complete in this genome):
1) L-Glutamate <=> L-Glutamyl 5-phosphate. ATP + L-Glutamate <=> ADP + L-Glutamyl 5-phosphate (R00239, EC 2.7.2.11). Catalysed by glutamate 5-kinase: E2C16_02135.
2) L-Glutamyl 5-phosphate <=> L-Glutamate 5-semialdehyde. L-Glutamate 5-semialdehyde + Orthophosphate + NADP+ <=> L-Glutamyl 5-phosphate + NADPH + H+ (R03313, EC 1.2.1.41). Catalysed by glutamate-5-semialdehyde dehydrogenase: E2C16_02140.
3) L-Glutamate 5-semialdehyde <=> (S)-1-Pyrroline-5-carboxylate. L-Glutamate 5-semialdehyde <=> (S)-1-Pyrroline-5-carboxylate + H2O (R03314). Non-enzymatic.
4) (S)-1-Pyrroline-5-carboxylate <=> L-Proline. Reaction R01251 (proC), as in step 3 of module M00972.

Arginine biosynthesis, ornithine => arginine (module M00844, complete in this genome):
1) Carbamoyl phosphate + L-Ornithine <=> L-Citrulline. Carbamoyl phosphate + L-Ornithine <=> Orthophosphate + L-Citrulline (R01398, EC 2.1.3.3). Catalysed by ornithine carbamoyltransferase: argF (E2C16_02975).
2) L-Citrulline + L-Aspartate <=> N-(L-Arginino)succinate. ATP + L-Citrulline + L-Aspartate <=> AMP + Diphosphate + N-(L-Arginino)succinate (R01954, EC 6.3.4.5). Catalysed by argininosuccinate synthase: E2C16_02055.
3) N-(L-Arginino)succinate <=> L-Arginine + Fumarate. N-(L-Arginino)succinate <=> Fumarate + L-Arginine (R01086, EC 4.3.2.1). Catalysed by argininosuccinate lyase: argH (E2C16_00155), argH (E2C16_10580).

Lipoic acid biosynthesis, animals and bacteria, octanoyl-ACP => dihydrolipoyl-H => dihydrolipoyl-E2 (module M00883, complete in this genome):
1) Octanoyl-[acp] <=> [Glycine cleavage system H]-N6-octanoyl-L-lysine. Octanoyl-[acp] + Glycine cleavage system H <=> [Glycine cleavage system H]-N6-octanoyl-L-lysine + Acyl-carrier protein (R12428, EC 2.3.1.181). Catalysed by lipoyl(octanoyl) transferase: E2C16_06085.
2) [Glycine cleavage system H]-N6-octanoyl-L-lysine <=> Dihydrolipoylprotein. [Glycine cleavage system H]-N6-octanoyl-L-lysine + [Fe-S] cluster scaffold protein carrying a [4Fe-4S]2+ cluster + 2 S-Adenosyl-L-methionine + 2 Reduced [2Fe-2S] ferredoxin + 8 H+ <=> Dihydrolipoylprotein + [Fe-S] cluster scaffold protein + 2 Hydrogen sulfide + 4 Fe2+ + 2 L-Methionine + 2 5'-Deoxyadenosine + 2 Oxidized [2Fe-2S] ferredoxin (R12424, EC 2.8.1.8). Catalysed by lipoyl synthase: lipA (E2C16_01295).
3) Dihydrolipoylprotein <=> Enzyme N6-(dihydrolipoyl)lysine. Dihydrolipoylprotein + Lipoyl-carrier protein E2 <=> Glycine cleavage system H + Enzyme N6-(dihydrolipoyl)lysine (R12432, EC 2.3.1.204). Catalysed by lipoyl-[GcvH]:protein N-lipoyltransferase: E2C16_11790.

Cysteine biosynthesis, serine => cysteine (module M00021, complete in this genome):
1) L-Serine <=> O-Acetyl-L-serine. L-Serine + Acetyl-CoA <=> O-Acetyl-L-serine + CoA (R00586, EC 2.3.1.30). Catalysed by serine O-acetyltransferase: cysE (E2C16_14135).
2) O-Acetyl-L-serine + Hydrogen sulfide <=> L-Cysteine. O-Acetyl-L-serine + Hydrogen sulfide <=> L-Cysteine + Acetate (R00897, EC 2.5.1.47). Catalysed by cysteine synthase: cysK (E2C16_04375), cysK (E2C16_12900).

Phosphate acetyltransferase-acetate kinase pathway, acetyl-CoA => acetate (module M00579, complete in this genome):
1) Acetyl-CoA <=> Acetyl phosphate. Acetyl-CoA + Orthophosphate <=> CoA + Acetyl phosphate (R00230, EC 2.3.1.8). Catalysed by phosphate acetyltransferase: pta (E2C16_11795).
2) Acetyl phosphate <=> Acetate. ATP + Acetate <=> ADP + Acetyl phosphate (R00315, EC 2.7.2.1). Catalysed by acetate kinase: E2C16_02695.

Pentose phosphate pathway (Pentose phosphate cycle) (module M00004, partly present):
1) beta-D-Glucose 6-phosphate <=> D-Glucono-1,5-lactone 6-phosphate. beta-D-Glucose 6-phosphate + NADP+ <=> D-Glucono-1,5-lactone 6-phosphate + NADPH + H+ (R02736, EC 1.1.1.363, 1.1.1.49). Catalysed by glucose-6-phosphate 1-dehydrogenase: E2C16_12595. Alternatively: beta-D-Glucose 6-phosphate + NAD+ <=> D-Glucono-1,5-lactone 6-phosphate + NADH + H+ (R10907, EC 1.1.1.363). Catalysed by glucose-6-phosphate 1-dehydrogenase: E2C16_12595.
2) D-Glucono-1,5-lactone 6-phosphate <=> 6-Phospho-D-gluconate. Reaction R02035.
3) 6-Phospho-D-gluconate <=> D-Ribulose 5-phosphate. 6-Phospho-D-gluconate + NADP+ <=> D-Ribulose 5-phosphate + CO2 + NADPH + H+ (R01528, EC 1.1.1.44). Catalysed by 6-phosphogluconate dehydrogenase: gndA (E2C16_10360). Alternatively: 6-Phospho-D-gluconate + NAD+ <=> D-Ribulose 5-phosphate + CO2 + NADH + H+ (R10221, EC 1.1.1.343). Catalysed by 6-phosphogluconate dehydrogenase: gndA.
4) D-Ribulose 5-phosphate <=> D-Xylulose 5-phosphate. Reaction R01529 (E2C16_08845), as in step 4 of module M00007.
